purine nucleobases degradation II (anaerobic) in Veillonella parvula DSM 2008
Subsystem of Generated by homology with MetaCyc database (JunGeng/Microbiota-D3), a genome-scale metabolic model of Veillonella parvula DSM 2008. It holds 7 reactions and 7 genes.

reaction | equation | compartment | EC | gene rule | PMID
GUANINE-DEAMINASE-RXN: guanine deaminase | guanine + H+ + H2O → ammonium + xanthine | system | 3.5.4.3 | guaD [WP_012864050.1] | -
GLYOHMETRANS-RXN: serine hydroxymethyltransferase;5,10-methylenetetrahydrofolate:glycine hydroxymethyltransferase | L-serine + H4PteGlun ⇌ glycine + (-)CH2H4folate + H2O | system | 2.1.2.1 | CKV63_RS05570 [WP_012864498.1] | -
METHYLENETHFDEHYDROG-NADP-RXN: NADP-dependent methylene tetrahydrofolate dehydrogenase;NADP+-dependent methylenetetrahydrofolate dehydrogenase;NADP-dependent methylenetetrahydrofolate dehydrogenase;5,10-methylenetetrahydrofolate:NADP+ oxidoreductase | (-)CH2H4folate + NADP+ ⇌ 5-10-METHENYL-THF-GLU-N + NADPH | system | 1.5.1.5 | CKV63_RS07830 [WP_012864773.1] | -
METHENYLTHFCYCLOHYDRO-RXN: methenyl tetrahydrofolate cyclohydrolase;methenyltetrahydrofolate cyclohydrolase;5,10-methenyltetrahydrofolate 5-hydrolase (decyclizing);5,10-methenyl-tetrahydropteroyl-[gamma-Glu] 5-hydrolase (decyclizing) | 5-10-METHENYL-THF-GLU-N + H2O ⇌ FORMYL-THF-GLU-N + H+ | system | 3.5.4.9 | CKV63_RS06560 [WP_012864633.1] or CKV63_RS07830 [WP_012864773.1] | -
ACETATEKIN-RXN: acetate kinase | acetate + ATP ⇌ acetyl phosphate + ADP | system | 2.7.2.1 | CKV63_RS06275 [WP_012864594.1] | -
PHOSACETYLTRANS-RXN: phosphate acetyltransferase;phosphotransacetylase | acetyl-CoA + phosphate ⇌ acetyl phosphate + coenzyme A | system | 2.3.1.8 | pta [WP_012864922.1] | -
PYRUFLAVREDUCT-RXN: pyruvate synthase;pyruvate:ferredoxin oxidoreductase;pyruvate ferredoxin oxidoreductase;pyruvate-ferredoxin oxidoreductase | coenzyme A + 2 Oxidized-ferredoxins + pyruvate ⇌ acetyl-CoA + CO2 + H+ + 2 Reduced-ferredoxins | system | 1.2.7.1 | nifJ [WP_012864709.1] | -